Nucleotide salvage pathway in an organism or community that the file does not name
Subsystem of Model Exported from COBRA Toolbox (Rimmi-K/chkn26), a genome-scale metabolic model of an organism or community that the file does not name. It holds 4 reactions and 3 genes.

1. hypoxanthine phosphoribosyltransferase (Hypoxanthine), EC 2.4.2.8
   5-Phospho-alpha-D-ribose 1-diphosphate + Hypoxanthine → Diphosphate + IMP  (cytosol)
   Genes: 395653 or 769866

2. adenine phosphoribosyltransferase, EC 2.4.2.7
   5-Phospho-alpha-D-ribose 1-diphosphate + Adenine → AMP + Diphosphate  (cytosol)
   Genes: 100857155

3. guanine phosphoribosyltransferase, EC 2.4.2.7, 2.4.2.8
   5-Phospho-alpha-D-ribose 1-diphosphate + Guanine → Diphosphate + GMP  (cytosol)
   Genes: 395653 or 769866 or 100857155

4. adenine phosphoribosyltransferase, EC 2.4.2.7
   Adenine + 5-Phospho-alpha-D-ribose 1-diphosphate → AMP + Diphosphate  (unknownCompartment6)
   Genes: 100857155

Genes: 395653, 769866, 100857155